One subsystem of Photobacterium_sp_A22_bc66_testmultiplegenomes (TheMEMOLab/SalmonMicrobialGenomeAtlas_SMGA), a genome-scale metabolic model of an organism or community that the file does not name: 6 reactions and 7 genes.
The model file names no subsystems; reactions are grouped by the subsystem or pathway that their identifiers have in BiGG, VMH, KEGG or MetaCyc, so a group may be only a fragment of its pathway.

- H2O + Sn-Glycero-3-phosphocholine -> H+ + Glycerol 3-phosphate + Choline in the cytosol. sn Glycero 3 phosphocholine glycerophosphohydrolase (EC 3.1.4.2, 3.1.4.46), encoded by Photobacterium_sp._A22_bc66__testmultiplegenomes.RAST.CDS.5483.
- Nicotinamide adenine dinucleotide + Glycerol 3-phosphate <-> H+ + Nicotinamide adenine dinucleotide - reduced + Dihydroxyacetone phosphate in the cytosol. sn Glycerol 3 phosphate NAD plus 2 oxidoreductase (EC 1.1.1.8, 1.1.1.94), encoded by Photobacterium_sp._A22_bc66__testmultiplegenomes.RAST.CDS.565.
- Nicotinamide adenine dinucleotide phosphate + Glycerol 3-phosphate <-> H+ + Nicotinamide adenine dinucleotide phosphate - reduced + Dihydroxyacetone phosphate in the cytosol. sn Glycerol 3 phosphate NADP plus 2 oxidoreductase (EC 1.1.1.94), encoded by Photobacterium_sp._A22_bc66__testmultiplegenomes.RAST.CDS.565.
- H+ + Flavin adenine dinucleotide oxidized + Glycerol 3-phosphate <-> Flavin adenine dinucleotide reduced + Dihydroxyacetone phosphate in the cytosol. sn Glycerol 3 phosphate acceptor 2 oxidoreductase (EC 1.1.5.3, 1.1.99.5), encoded by Photobacterium_sp._A22_bc66__testmultiplegenomes.RAST.CDS.2671 or Photobacterium_sp._A22_bc66__testmultiplegenomes.RAST.CDS.2672 or (Photobacterium_sp._A22_bc66__testmultiplegenomes.RAST.CDS.479 or Photobacterium_sp._A22_bc66__testmultiplegenomes.RAST.CDS.480).
- CTP + Glycerol 3-phosphate -> Diphosphate + CDPglycerol in the cytosol. CTP sn glycerol 3 phosphate cytidylyltransferase (EC 2.7.7.39), encoded by Photobacterium_sp._A22_bc66__testmultiplegenomes.RAST.CDS.1205.
- H2O + Sn-Glycero-3-phosphoethanolamine -> H+ + Glycerol 3-phosphate + Ethanolamine in the cytosol. sn Glycero 3 phosphoethanolamine glycerophosphohydrolase (EC 3.1.4.2, 3.1.4.46), encoded by Photobacterium_sp._A22_bc66__testmultiplegenomes.RAST.CDS.5483.

Subsystem: Glycerophospholipid metabolism